Fatty acid oxidation in Mus musculus (part 6 of 19)
Subsystem of Mus musculus (SchroederLabWSU/ecMMU1868-TPS), a genome-scale metabolic model of Mus musculus. It holds 2837 reactions and 84 genes.

reaction | equation | compartment | EC | gene rule | PMID
Palmitoyl Coenzyme A Hydrolase | Nonadecanoyl Coenzyme A + H2O + 2.26478 prot_A0A1Y7VMZ4 -> Nonadecanoic Acid + CoA + H+ | cytoplasm | - | Acot3 | -
Palmitoyl Coenzyme A Hydrolase | Nonadecanoyl Coenzyme A + H2O + 3.39786 prot_B2RTE4 -> Nonadecanoic Acid + CoA + H+ | cytoplasm | - | Acot6 | -
Carnitine O-Palmitoyltransferase (reversible) | Nonadecanoyl Coenzyme A + L-Carnitine + 0.540558 prot_A0A1D5RLH1 -> Nonadecanoylcarnitine + CoA | cytoplasm | - | Cpt1c | -
Carnitine O-Palmitoyltransferase | Nonadecanoylcarnitine + CoA + 0.598714 prot_A0A1D5RLH1 -> Nonadecanoyl Coenzyme A + L-Carnitine | cytoplasm | - | Cpt1c | -
Carnitine O-Palmitoyltransferase (reversible) | Nonadecanoyl Coenzyme A + L-Carnitine + 0.0468729 prot_Q3UIM5 -> Nonadecanoylcarnitine + CoA | cytoplasm | - | Cpt1b | -
Carnitine O-Palmitoyltransferase | Nonadecanoylcarnitine + CoA + 0.0468729 prot_Q3UIM5 -> Nonadecanoyl Coenzyme A + L-Carnitine | cytoplasm | - | Cpt1b | -
Carnitine O-Palmitoyltransferase | 13Z-Eicosenoyl Coenzyme A + L-Carnitine + 0.0469575 prot_A8ASF5 -> Eicosenoylcarnitine(7) + CoA | cytoplasm | - | Cpt1a | -
Carnitine O-Palmitoyltransferase (reversible) | Eicosenoylcarnitine(7) + CoA + 0.0469575 prot_A8ASF5 -> 13Z-Eicosenoyl Coenzyme A + L-Carnitine | cytoplasm | - | Cpt1a | -
Palmitoyl Coenzyme A Hydrolase | 13Z-Eicosenoyl Coenzyme A + H2O + 0.0101073 prot_G8DXH6 -> 13Z-Eicosenoic Acid + CoA + H+ | cytoplasm | - | Acot7 | -
Palmitoyl Coenzyme A Hydrolase | 13Z-Eicosenoyl Coenzyme A + H2O + 0.154952 prot_Q6P2K2 -> 13Z-Eicosenoic Acid + CoA + H+ | cytoplasm | - | Acot2 | -
Palmitoyl Coenzyme A Hydrolase | 13Z-Eicosenoyl Coenzyme A + H2O + 0.145091 prot_Q91X34 -> 13Z-Eicosenoic Acid + CoA + H+ | cytoplasm | - | Baat | -
Palmitoyl Coenzyme A Hydrolase | 13Z-Eicosenoyl Coenzyme A + H2O + 0.0567167 prot_A0A1Y7VK62 -> 13Z-Eicosenoic Acid + CoA + H+ | cytoplasm | - | Acot4 | -
Palmitoyl Coenzyme A Hydrolase | 13Z-Eicosenoyl Coenzyme A + H2O + 0.0973861 prot_A0A1Y7VMZ4 -> 13Z-Eicosenoic Acid + CoA + H+ | cytoplasm | - | Acot3 | -
Palmitoyl Coenzyme A Hydrolase | 13Z-Eicosenoyl Coenzyme A + H2O + 0.145987 prot_B2RTE4 -> 13Z-Eicosenoic Acid + CoA + H+ | cytoplasm | - | Acot6 | -
Carnitine O-Palmitoyltransferase | 13Z-Eicosenoyl Coenzyme A + L-Carnitine + 0.540558 prot_A0A1D5RLH1 -> Eicosenoylcarnitine(7) + CoA | cytoplasm | - | Cpt1c | -
Carnitine O-Palmitoyltransferase (reversible) | Eicosenoylcarnitine(7) + CoA + 0.598714 prot_A0A1D5RLH1 -> 13Z-Eicosenoyl Coenzyme A + L-Carnitine | cytoplasm | - | Cpt1c | -
Carnitine O-Palmitoyltransferase | 13Z-Eicosenoyl Coenzyme A + L-Carnitine + 0.0468729 prot_Q3UIM5 -> Eicosenoylcarnitine(7) + CoA | cytoplasm | - | Cpt1b | -
Carnitine O-Palmitoyltransferase (reversible) | Eicosenoylcarnitine(7) + CoA + 0.0468729 prot_Q3UIM5 -> 13Z-Eicosenoyl Coenzyme A + L-Carnitine | cytoplasm | - | Cpt1b | -
Carnitine O-Palmitoyltransferase | 11Z-Eicosenoyl Coenzyme A + L-Carnitine + 0.0469575 prot_A8ASF5 -> Eicosenoylcarnitine(9) + CoA | cytoplasm | - | Cpt1a | -
Carnitine O-Palmitoyltransferase (reversible) | Eicosenoylcarnitine(9) + CoA + 0.0469575 prot_A8ASF5 -> 11Z-Eicosenoyl Coenzyme A + L-Carnitine | cytoplasm | - | Cpt1a | -
Carnitine O-Palmitoyltransferase | 11Z-Eicosenoyl Coenzyme A + L-Carnitine + 0.540558 prot_A0A1D5RLH1 -> Eicosenoylcarnitine(9) + CoA | cytoplasm | - | Cpt1c | -
Carnitine O-Palmitoyltransferase (reversible) | Eicosenoylcarnitine(9) + CoA + 0.598714 prot_A0A1D5RLH1 -> 11Z-Eicosenoyl Coenzyme A + L-Carnitine | cytoplasm | - | Cpt1c | -
Carnitine O-Palmitoyltransferase | 11Z-Eicosenoyl Coenzyme A + L-Carnitine + 0.0468729 prot_Q3UIM5 -> Eicosenoylcarnitine(9) + CoA | cytoplasm | - | Cpt1b | -
Carnitine O-Palmitoyltransferase (reversible) | Eicosenoylcarnitine(9) + CoA + 0.0468729 prot_Q3UIM5 -> 11Z-Eicosenoyl Coenzyme A + L-Carnitine | cytoplasm | - | Cpt1b | -
Carnitine O-Palmitoyltransferase | 9Z-Eicosenoyl Coenzyme A + L-Carnitine + 0.0469575 prot_A8ASF5 -> Eicosenoylcarnitine(11) + CoA | cytoplasm | - | Cpt1a | -
Carnitine O-Palmitoyltransferase (reversible) | Eicosenoylcarnitine(11) + CoA + 0.0469575 prot_A8ASF5 -> 9Z-Eicosenoyl Coenzyme A + L-Carnitine | cytoplasm | - | Cpt1a | -
Palmitoyl Coenzyme A Hydrolase | 9Z-Eicosenoyl Coenzyme A + H2O + 0.0101073 prot_G8DXH6 -> 9Z-Eicosenoic Acid + CoA + H+ | cytoplasm | - | Acot7 | -
Palmitoyl Coenzyme A Hydrolase | 9Z-Eicosenoyl Coenzyme A + H2O + 0.154952 prot_Q6P2K2 -> 9Z-Eicosenoic Acid + CoA + H+ | cytoplasm | - | Acot2 | -
Palmitoyl Coenzyme A Hydrolase | 9Z-Eicosenoyl Coenzyme A + H2O + 0.145091 prot_Q91X34 -> 9Z-Eicosenoic Acid + CoA + H+ | cytoplasm | - | Baat | -
Palmitoyl Coenzyme A Hydrolase | 9Z-Eicosenoyl Coenzyme A + H2O + 0.0567167 prot_A0A1Y7VK62 -> 9Z-Eicosenoic Acid + CoA + H+ | cytoplasm | - | Acot4 | -
Palmitoyl Coenzyme A Hydrolase | 9Z-Eicosenoyl Coenzyme A + H2O + 0.0973861 prot_A0A1Y7VMZ4 -> 9Z-Eicosenoic Acid + CoA + H+ | cytoplasm | - | Acot3 | -
Palmitoyl Coenzyme A Hydrolase | 9Z-Eicosenoyl Coenzyme A + H2O + 0.145987 prot_B2RTE4 -> 9Z-Eicosenoic Acid + CoA + H+ | cytoplasm | - | Acot6 | -
Carnitine O-Palmitoyltransferase | 9Z-Eicosenoyl Coenzyme A + L-Carnitine + 0.540558 prot_A0A1D5RLH1 -> Eicosenoylcarnitine(11) + CoA | cytoplasm | - | Cpt1c | -
Carnitine O-Palmitoyltransferase (reversible) | Eicosenoylcarnitine(11) + CoA + 0.598714 prot_A0A1D5RLH1 -> 9Z-Eicosenoyl Coenzyme A + L-Carnitine | cytoplasm | - | Cpt1c | -
Carnitine O-Palmitoyltransferase | 9Z-Eicosenoyl Coenzyme A + L-Carnitine + 0.0468729 prot_Q3UIM5 -> Eicosenoylcarnitine(11) + CoA | cytoplasm | - | Cpt1b | -
Carnitine O-Palmitoyltransferase (reversible) | Eicosenoylcarnitine(11) + CoA + 0.0468729 prot_Q3UIM5 -> 9Z-Eicosenoyl Coenzyme A + L-Carnitine | cytoplasm | - | Cpt1b | -
Carnitine O-Palmitoyltransferase | 8Z,11Z-Eicosadienoyl Coenzyme A + L-Carnitine + 0.0469575 prot_A8ASF5 -> 8Z,11Z-Eicosadienoylcarnitine + CoA | cytoplasm | - | Cpt1a | -
Carnitine O-Palmitoyltransferase (reversible) | 8Z,11Z-Eicosadienoylcarnitine + CoA + 0.0469575 prot_A8ASF5 -> 8Z,11Z-Eicosadienoyl Coenzyme A + L-Carnitine | cytoplasm | - | Cpt1a | -
Palmitoyl Coenzyme A Hydrolase | 8Z,11Z-Eicosadienoyl Coenzyme A + H2O + 0.0101073 prot_G8DXH6 -> 8Z,11Z-Eicosadienoic Acid + CoA + H+ | cytoplasm | - | Acot7 | -
Palmitoyl Coenzyme A Hydrolase | 8Z,11Z-Eicosadienoyl Coenzyme A + H2O + 0.154952 prot_Q6P2K2 -> 8Z,11Z-Eicosadienoic Acid + CoA + H+ | cytoplasm | - | Acot2 | -
Palmitoyl Coenzyme A Hydrolase | 8Z,11Z-Eicosadienoyl Coenzyme A + H2O + 0.145091 prot_Q91X34 -> 8Z,11Z-Eicosadienoic Acid + CoA + H+ | cytoplasm | - | Baat | -
Palmitoyl Coenzyme A Hydrolase | 8Z,11Z-Eicosadienoyl Coenzyme A + H2O + 0.0567167 prot_A0A1Y7VK62 -> 8Z,11Z-Eicosadienoic Acid + CoA + H+ | cytoplasm | - | Acot4 | -
Palmitoyl Coenzyme A Hydrolase | 8Z,11Z-Eicosadienoyl Coenzyme A + H2O + 0.0973861 prot_A0A1Y7VMZ4 -> 8Z,11Z-Eicosadienoic Acid + CoA + H+ | cytoplasm | - | Acot3 | -
Palmitoyl Coenzyme A Hydrolase | 8Z,11Z-Eicosadienoyl Coenzyme A + H2O + 0.145987 prot_B2RTE4 -> 8Z,11Z-Eicosadienoic Acid + CoA + H+ | cytoplasm | - | Acot6 | -
Carnitine O-Palmitoyltransferase | 8Z,11Z-Eicosadienoyl Coenzyme A + L-Carnitine + 0.540558 prot_A0A1D5RLH1 -> 8Z,11Z-Eicosadienoylcarnitine + CoA | cytoplasm | - | Cpt1c | -
Carnitine O-Palmitoyltransferase (reversible) | 8Z,11Z-Eicosadienoylcarnitine + CoA + 0.598714 prot_A0A1D5RLH1 -> 8Z,11Z-Eicosadienoyl Coenzyme A + L-Carnitine | cytoplasm | - | Cpt1c | -
Carnitine O-Palmitoyltransferase | 8Z,11Z-Eicosadienoyl Coenzyme A + L-Carnitine + 0.0468729 prot_Q3UIM5 -> 8Z,11Z-Eicosadienoylcarnitine + CoA | cytoplasm | - | Cpt1b | -
Carnitine O-Palmitoyltransferase (reversible) | 8Z,11Z-Eicosadienoylcarnitine + CoA + 0.0468729 prot_Q3UIM5 -> 8Z,11Z-Eicosadienoyl Coenzyme A + L-Carnitine | cytoplasm | - | Cpt1b | -
Carnitine O-Palmitoyltransferase | 5Z,8Z,11Z-Eicosatrienoyl Coenzyme A + L-Carnitine + 0.0469575 prot_A8ASF5 -> 5Z,8Z,11Z-Eicosatrienoylcarnitine + CoA | cytoplasm | - | Cpt1a | -
Carnitine O-Palmitoyltransferase (reversible) | 5Z,8Z,11Z-Eicosatrienoylcarnitine + CoA + 0.0469575 prot_A8ASF5 -> 5Z,8Z,11Z-Eicosatrienoyl Coenzyme A + L-Carnitine | cytoplasm | - | Cpt1a | -
Palmitoyl Coenzyme A Hydrolase | 5Z,8Z,11Z-Eicosatrienoyl Coenzyme A + H2O + 0.0101073 prot_G8DXH6 -> 5Z,8Z,11Z-Eicosatrienoic Acid + CoA | cytoplasm | - | Acot7 | -
Palmitoyl Coenzyme A Hydrolase | 5Z,8Z,11Z-Eicosatrienoyl Coenzyme A + H2O + 0.154952 prot_Q6P2K2 -> 5Z,8Z,11Z-Eicosatrienoic Acid + CoA | cytoplasm | - | Acot2 | -
Palmitoyl Coenzyme A Hydrolase | 5Z,8Z,11Z-Eicosatrienoyl Coenzyme A + H2O + 0.145091 prot_Q91X34 -> 5Z,8Z,11Z-Eicosatrienoic Acid + CoA | cytoplasm | - | Baat | -
Palmitoyl Coenzyme A Hydrolase | 5Z,8Z,11Z-Eicosatrienoyl Coenzyme A + H2O + 0.0567167 prot_A0A1Y7VK62 -> 5Z,8Z,11Z-Eicosatrienoic Acid + CoA | cytoplasm | - | Acot4 | -
Palmitoyl Coenzyme A Hydrolase | 5Z,8Z,11Z-Eicosatrienoyl Coenzyme A + H2O + 0.0973861 prot_A0A1Y7VMZ4 -> 5Z,8Z,11Z-Eicosatrienoic Acid + CoA | cytoplasm | - | Acot3 | -
Palmitoyl Coenzyme A Hydrolase | 5Z,8Z,11Z-Eicosatrienoyl Coenzyme A + H2O + 0.145987 prot_B2RTE4 -> 5Z,8Z,11Z-Eicosatrienoic Acid + CoA | cytoplasm | - | Acot6 | -
Carnitine O-Palmitoyltransferase | 5Z,8Z,11Z-Eicosatrienoyl Coenzyme A + L-Carnitine + 0.540558 prot_A0A1D5RLH1 -> 5Z,8Z,11Z-Eicosatrienoylcarnitine + CoA | cytoplasm | - | Cpt1c | -
Carnitine O-Palmitoyltransferase (reversible) | 5Z,8Z,11Z-Eicosatrienoylcarnitine + CoA + 0.598714 prot_A0A1D5RLH1 -> 5Z,8Z,11Z-Eicosatrienoyl Coenzyme A + L-Carnitine | cytoplasm | - | Cpt1c | -
Carnitine O-Palmitoyltransferase | 5Z,8Z,11Z-Eicosatrienoyl Coenzyme A + L-Carnitine + 0.0468729 prot_Q3UIM5 -> 5Z,8Z,11Z-Eicosatrienoylcarnitine + CoA | cytoplasm | - | Cpt1b | -
Carnitine O-Palmitoyltransferase (reversible) | 5Z,8Z,11Z-Eicosatrienoylcarnitine + CoA + 0.0468729 prot_Q3UIM5 -> 5Z,8Z,11Z-Eicosatrienoyl Coenzyme A + L-Carnitine | cytoplasm | - | Cpt1b | -
Carnitine O-Palmitoyltransferase (reversible) | Heneicosanoyl Coenzyme A + L-Carnitine + 0.0469575 prot_A8ASF5 -> Heneicosanoylcarnitine + CoA | cytoplasm | - | Cpt1a | -
Carnitine O-Palmitoyltransferase | Heneicosanoylcarnitine + CoA + 0.0469575 prot_A8ASF5 -> Heneicosanoyl Coenzyme A + L-Carnitine | cytoplasm | - | Cpt1a | -
Palmitoyl Coenzyme A Hydrolase | Heneicosanoyl Coenzyme A + H2O + 0.0101073 prot_G8DXH6 -> Heneicosanoic Acid + CoA + H+ | cytoplasm | - | Acot7 | -
Palmitoyl Coenzyme A Hydrolase | Heneicosanoyl Coenzyme A + H2O + 0.154952 prot_Q6P2K2 -> Heneicosanoic Acid + CoA + H+ | cytoplasm | - | Acot2 | -
Palmitoyl Coenzyme A Hydrolase | Heneicosanoyl Coenzyme A + H2O + 0.145091 prot_Q91X34 -> Heneicosanoic Acid + CoA + H+ | cytoplasm | - | Baat | -
Palmitoyl Coenzyme A Hydrolase | Heneicosanoyl Coenzyme A + H2O + 0.0567167 prot_A0A1Y7VK62 -> Heneicosanoic Acid + CoA + H+ | cytoplasm | - | Acot4 | -
Palmitoyl Coenzyme A Hydrolase | Heneicosanoyl Coenzyme A + H2O + 0.0973861 prot_A0A1Y7VMZ4 -> Heneicosanoic Acid + CoA + H+ | cytoplasm | - | Acot3 | -
Palmitoyl Coenzyme A Hydrolase | Heneicosanoyl Coenzyme A + H2O + 0.145987 prot_B2RTE4 -> Heneicosanoic Acid + CoA + H+ | cytoplasm | - | Acot6 | -
Carnitine O-Palmitoyltransferase (reversible) | Heneicosanoyl Coenzyme A + L-Carnitine + 0.540558 prot_A0A1D5RLH1 -> Heneicosanoylcarnitine + CoA | cytoplasm | - | Cpt1c | -
Carnitine O-Palmitoyltransferase | Heneicosanoylcarnitine + CoA + 0.598714 prot_A0A1D5RLH1 -> Heneicosanoyl Coenzyme A + L-Carnitine | cytoplasm | - | Cpt1c | -
Carnitine O-Palmitoyltransferase (reversible) | Heneicosanoyl Coenzyme A + L-Carnitine + 0.0468729 prot_Q3UIM5 -> Heneicosanoylcarnitine + CoA | cytoplasm | - | Cpt1b | -
Carnitine O-Palmitoyltransferase | Heneicosanoylcarnitine + CoA + 0.0468729 prot_Q3UIM5 -> Heneicosanoyl Coenzyme A + L-Carnitine | cytoplasm | - | Cpt1b | -
Carnitine O-Palmitoyltransferase (reversible) | L-Carnitine + Docosanoyl Coenzyme A + 0.0469575 prot_A8ASF5 -> Docosanoylcarnitine + CoA | cytoplasm | - | Cpt1a | -
Carnitine O-Palmitoyltransferase | Docosanoylcarnitine + CoA + 0.0469575 prot_A8ASF5 -> L-Carnitine + Docosanoyl Coenzyme A | cytoplasm | - | Cpt1a | -
Carnitine O-Palmitoyltransferase (reversible) | L-Carnitine + Docosanoyl Coenzyme A + 0.540558 prot_A0A1D5RLH1 -> Docosanoylcarnitine + CoA | cytoplasm | - | Cpt1c | -
Carnitine O-Palmitoyltransferase | Docosanoylcarnitine + CoA + 0.598714 prot_A0A1D5RLH1 -> L-Carnitine + Docosanoyl Coenzyme A | cytoplasm | - | Cpt1c | -
Carnitine O-Palmitoyltransferase (reversible) | L-Carnitine + Docosanoyl Coenzyme A + 0.0468729 prot_Q3UIM5 -> Docosanoylcarnitine + CoA | cytoplasm | - | Cpt1b | -
Carnitine O-Palmitoyltransferase | Docosanoylcarnitine + CoA + 0.0468729 prot_Q3UIM5 -> L-Carnitine + Docosanoyl Coenzyme A | cytoplasm | - | Cpt1b | -
Carnitine O-Palmitoyltransferase | Docosenoyl Coenzyme A + L-Carnitine + 0.0469575 prot_A8ASF5 -> Docosenoylcarnitine + CoA | cytoplasm | - | Cpt1a | -
Carnitine O-Palmitoyltransferase (reversible) | Docosenoylcarnitine + CoA + 0.0469575 prot_A8ASF5 -> Docosenoyl Coenzyme A + L-Carnitine | cytoplasm | - | Cpt1a | -
Carnitine O-Palmitoyltransferase | Docosenoyl Coenzyme A + L-Carnitine + 0.540558 prot_A0A1D5RLH1 -> Docosenoylcarnitine + CoA | cytoplasm | - | Cpt1c | -
Carnitine O-Palmitoyltransferase (reversible) | Docosenoylcarnitine + CoA + 0.598714 prot_A0A1D5RLH1 -> Docosenoyl Coenzyme A + L-Carnitine | cytoplasm | - | Cpt1c | -
Carnitine O-Palmitoyltransferase | Docosenoyl Coenzyme A + L-Carnitine + 0.0468729 prot_Q3UIM5 -> Docosenoylcarnitine + CoA | cytoplasm | - | Cpt1b | -
Carnitine O-Palmitoyltransferase (reversible) | Docosenoylcarnitine + CoA + 0.0468729 prot_Q3UIM5 -> Docosenoyl Coenzyme A + L-Carnitine | cytoplasm | - | Cpt1b | -
Carnitine O-Palmitoyltransferase | 11Z-Docosenoyl Coenzyme A + L-Carnitine + 0.0469575 prot_A8ASF5 -> Docosenoylcarnitine(11) + CoA | cytoplasm | - | Cpt1a | -
Carnitine O-Palmitoyltransferase (reversible) | Docosenoylcarnitine(11) + CoA + 0.0469575 prot_A8ASF5 -> 11Z-Docosenoyl Coenzyme A + L-Carnitine | cytoplasm | - | Cpt1a | -
Palmitoyl Coenzyme A Hydrolase | 11Z-Docosenoyl Coenzyme A + H2O + 0.0101073 prot_G8DXH6 -> 11Z-Docosenoic Acid + CoA + H+ | cytoplasm | - | Acot7 | -
Palmitoyl Coenzyme A Hydrolase | 11Z-Docosenoyl Coenzyme A + H2O + 0.154952 prot_Q6P2K2 -> 11Z-Docosenoic Acid + CoA + H+ | cytoplasm | - | Acot2 | -
Palmitoyl Coenzyme A Hydrolase | 11Z-Docosenoyl Coenzyme A + H2O + 0.145091 prot_Q91X34 -> 11Z-Docosenoic Acid + CoA + H+ | cytoplasm | - | Baat | -
Palmitoyl Coenzyme A Hydrolase | 11Z-Docosenoyl Coenzyme A + H2O + 0.0567167 prot_A0A1Y7VK62 -> 11Z-Docosenoic Acid + CoA + H+ | cytoplasm | - | Acot4 | -
Palmitoyl Coenzyme A Hydrolase | 11Z-Docosenoyl Coenzyme A + H2O + 0.0973861 prot_A0A1Y7VMZ4 -> 11Z-Docosenoic Acid + CoA + H+ | cytoplasm | - | Acot3 | -
Palmitoyl Coenzyme A Hydrolase | 11Z-Docosenoyl Coenzyme A + H2O + 0.145987 prot_B2RTE4 -> 11Z-Docosenoic Acid + CoA + H+ | cytoplasm | - | Acot6 | -
Carnitine O-Palmitoyltransferase | 11Z-Docosenoyl Coenzyme A + L-Carnitine + 0.540558 prot_A0A1D5RLH1 -> Docosenoylcarnitine(11) + CoA | cytoplasm | - | Cpt1c | -
Carnitine O-Palmitoyltransferase (reversible) | Docosenoylcarnitine(11) + CoA + 0.598714 prot_A0A1D5RLH1 -> 11Z-Docosenoyl Coenzyme A + L-Carnitine | cytoplasm | - | Cpt1c | -
Carnitine O-Palmitoyltransferase | 11Z-Docosenoyl Coenzyme A + L-Carnitine + 0.0468729 prot_Q3UIM5 -> Docosenoylcarnitine(11) + CoA | cytoplasm | - | Cpt1b | -
Carnitine O-Palmitoyltransferase (reversible) | Docosenoylcarnitine(11) + CoA + 0.0468729 prot_Q3UIM5 -> 11Z-Docosenoyl Coenzyme A + L-Carnitine | cytoplasm | - | Cpt1b | -
Carnitine O-Palmitoyltransferase (reversible) | L-Carnitine + Alpha-Linolenoyl Coenzyme A + 0.0469575 prot_A8ASF5 -> Octadecatrienoylcarnitine + CoA | cytoplasm | - | Cpt1a | -
Carnitine O-Palmitoyltransferase | Octadecatrienoylcarnitine + CoA + 0.0469575 prot_A8ASF5 -> L-Carnitine + Alpha-Linolenoyl Coenzyme A | cytoplasm | - | Cpt1a | -
Carnitine O-Palmitoyltransferase (reversible) | L-Carnitine + Alpha-Linolenoyl Coenzyme A + 0.540558 prot_A0A1D5RLH1 -> Octadecatrienoylcarnitine + CoA | cytoplasm | - | Cpt1c | -
Carnitine O-Palmitoyltransferase | Octadecatrienoylcarnitine + CoA + 0.167505 prot_A0A1D5RLH1 -> L-Carnitine + Alpha-Linolenoyl Coenzyme A | cytoplasm | - | Cpt1c | -
Carnitine O-Palmitoyltransferase (reversible) | L-Carnitine + Alpha-Linolenoyl Coenzyme A + 0.0468729 prot_Q3UIM5 -> Octadecatrienoylcarnitine + CoA | cytoplasm | - | Cpt1b | -
Carnitine O-Palmitoyltransferase | Octadecatrienoylcarnitine + CoA + 0.0468729 prot_Q3UIM5 -> L-Carnitine + Alpha-Linolenoyl Coenzyme A | cytoplasm | - | Cpt1b | -
Carnitine O-Palmitoyltransferase | 11Z,14Z,17Z-Eicosatrienoyl Coenzyme A + L-Carnitine + 0.0469575 prot_A8ASF5 -> 11Z,14Z,17Z-Eicosatrienoylcarnitine + CoA | cytoplasm | - | Cpt1a | -
Carnitine O-Palmitoyltransferase (reversible) | 11Z,14Z,17Z-Eicosatrienoylcarnitine + CoA + 0.0469575 prot_A8ASF5 -> 11Z,14Z,17Z-Eicosatrienoyl Coenzyme A + L-Carnitine | cytoplasm | - | Cpt1a | -
Palmitoyl Coenzyme A Hydrolase | 11Z,14Z,17Z-Eicosatrienoyl Coenzyme A + H2O + 0.0101073 prot_G8DXH6 -> 11Z,14Z,17Z-Eicosatrienoic Acid + CoA + H+ | cytoplasm | - | Acot7 | -
Palmitoyl Coenzyme A Hydrolase | 11Z,14Z,17Z-Eicosatrienoyl Coenzyme A + H2O + 0.154952 prot_Q6P2K2 -> 11Z,14Z,17Z-Eicosatrienoic Acid + CoA + H+ | cytoplasm | - | Acot2 | -
Palmitoyl Coenzyme A Hydrolase | 11Z,14Z,17Z-Eicosatrienoyl Coenzyme A + H2O + 0.145091 prot_Q91X34 -> 11Z,14Z,17Z-Eicosatrienoic Acid + CoA + H+ | cytoplasm | - | Baat | -
Palmitoyl Coenzyme A Hydrolase | 11Z,14Z,17Z-Eicosatrienoyl Coenzyme A + H2O + 0.0567167 prot_A0A1Y7VK62 -> 11Z,14Z,17Z-Eicosatrienoic Acid + CoA + H+ | cytoplasm | - | Acot4 | -
Palmitoyl Coenzyme A Hydrolase | 11Z,14Z,17Z-Eicosatrienoyl Coenzyme A + H2O + 0.0973861 prot_A0A1Y7VMZ4 -> 11Z,14Z,17Z-Eicosatrienoic Acid + CoA + H+ | cytoplasm | - | Acot3 | -
Palmitoyl Coenzyme A Hydrolase | 11Z,14Z,17Z-Eicosatrienoyl Coenzyme A + H2O + 0.145987 prot_B2RTE4 -> 11Z,14Z,17Z-Eicosatrienoic Acid + CoA + H+ | cytoplasm | - | Acot6 | -
Carnitine O-Palmitoyltransferase | 11Z,14Z,17Z-Eicosatrienoyl Coenzyme A + L-Carnitine + 0.540558 prot_A0A1D5RLH1 -> 11Z,14Z,17Z-Eicosatrienoylcarnitine + CoA | cytoplasm | - | Cpt1c | -
Carnitine O-Palmitoyltransferase (reversible) | 11Z,14Z,17Z-Eicosatrienoylcarnitine + CoA + 0.598714 prot_A0A1D5RLH1 -> 11Z,14Z,17Z-Eicosatrienoyl Coenzyme A + L-Carnitine | cytoplasm | - | Cpt1c | -
Carnitine O-Palmitoyltransferase | 11Z,14Z,17Z-Eicosatrienoyl Coenzyme A + L-Carnitine + 0.0468729 prot_Q3UIM5 -> 11Z,14Z,17Z-Eicosatrienoylcarnitine + CoA | cytoplasm | - | Cpt1b | -
Carnitine O-Palmitoyltransferase (reversible) | 11Z,14Z,17Z-Eicosatrienoylcarnitine + CoA + 0.0468729 prot_Q3UIM5 -> 11Z,14Z,17Z-Eicosatrienoyl Coenzyme A + L-Carnitine | cytoplasm | - | Cpt1b | -
Carnitine O-Palmitoyltransferase | 13Z,16Z,19Z-Docosatrienoyl Coenzyme A + L-Carnitine + 0.0469575 prot_A8ASF5 -> 13Z,16Z,19Z-Docosatrienoylcarnitine + CoA | cytoplasm | - | Cpt1a | -
Carnitine O-Palmitoyltransferase (reversible) | 13Z,16Z,19Z-Docosatrienoylcarnitine + CoA + 0.0469575 prot_A8ASF5 -> 13Z,16Z,19Z-Docosatrienoyl Coenzyme A + L-Carnitine | cytoplasm | - | Cpt1a | -
Palmitoyl Coenzyme A Hydrolase | 13Z,16Z,19Z-Docosatrienoyl Coenzyme A + H2O + 0.0101073 prot_G8DXH6 -> 13Z,16Z,19Z-Docosatrienoic Acid + CoA + H+ | cytoplasm | - | Acot7 | -
Palmitoyl Coenzyme A Hydrolase | 13Z,16Z,19Z-Docosatrienoyl Coenzyme A + H2O + 0.154952 prot_Q6P2K2 -> 13Z,16Z,19Z-Docosatrienoic Acid + CoA + H+ | cytoplasm | - | Acot2 | -
Palmitoyl Coenzyme A Hydrolase | 13Z,16Z,19Z-Docosatrienoyl Coenzyme A + H2O + 0.145091 prot_Q91X34 -> 13Z,16Z,19Z-Docosatrienoic Acid + CoA + H+ | cytoplasm | - | Baat | -
Palmitoyl Coenzyme A Hydrolase | 13Z,16Z,19Z-Docosatrienoyl Coenzyme A + H2O + 0.0567167 prot_A0A1Y7VK62 -> 13Z,16Z,19Z-Docosatrienoic Acid + CoA + H+ | cytoplasm | - | Acot4 | -
Palmitoyl Coenzyme A Hydrolase | 13Z,16Z,19Z-Docosatrienoyl Coenzyme A + H2O + 0.0973861 prot_A0A1Y7VMZ4 -> 13Z,16Z,19Z-Docosatrienoic Acid + CoA + H+ | cytoplasm | - | Acot3 | -
Palmitoyl Coenzyme A Hydrolase | 13Z,16Z,19Z-Docosatrienoyl Coenzyme A + H2O + 0.145987 prot_B2RTE4 -> 13Z,16Z,19Z-Docosatrienoic Acid + CoA + H+ | cytoplasm | - | Acot6 | -
Carnitine O-Palmitoyltransferase | 13Z,16Z,19Z-Docosatrienoyl Coenzyme A + L-Carnitine + 0.540558 prot_A0A1D5RLH1 -> 13Z,16Z,19Z-Docosatrienoylcarnitine + CoA | cytoplasm | - | Cpt1c | -
Carnitine O-Palmitoyltransferase (reversible) | 13Z,16Z,19Z-Docosatrienoylcarnitine + CoA + 0.598714 prot_A0A1D5RLH1 -> 13Z,16Z,19Z-Docosatrienoyl Coenzyme A + L-Carnitine | cytoplasm | - | Cpt1c | -
Carnitine O-Palmitoyltransferase | 13Z,16Z,19Z-Docosatrienoyl Coenzyme A + L-Carnitine + 0.0468729 prot_Q3UIM5 -> 13Z,16Z,19Z-Docosatrienoylcarnitine + CoA | cytoplasm | - | Cpt1b | -
Carnitine O-Palmitoyltransferase (reversible) | 13Z,16Z,19Z-Docosatrienoylcarnitine + CoA + 0.0468729 prot_Q3UIM5 -> 13Z,16Z,19Z-Docosatrienoyl Coenzyme A + L-Carnitine | cytoplasm | - | Cpt1b | -
Carnitine O-Palmitoyltransferase | 10Z,13Z,16Z,19Z-Docosatetraenoyl Coenzyme A + L-Carnitine + 0.0469575 prot_A8ASF5 -> 10Z,13Z,16Z,19Z-Docosatetraenoylcarnitine + CoA | cytoplasm | - | Cpt1a | -
Carnitine O-Palmitoyltransferase (reversible) | 10Z,13Z,16Z,19Z-Docosatetraenoylcarnitine + CoA + 0.0469575 prot_A8ASF5 -> 10Z,13Z,16Z,19Z-Docosatetraenoyl Coenzyme A + L-Carnitine | cytoplasm | - | Cpt1a | -
Palmitoyl Coenzyme A Hydrolase | 10Z,13Z,16Z,19Z-Docosatetraenoyl Coenzyme A + H2O + 0.0101073 prot_G8DXH6 -> 10Z,13Z,16Z,19Z-Docosatetraenoic Acid + CoA + H+ | cytoplasm | - | Acot7 | -
Palmitoyl Coenzyme A Hydrolase | 10Z,13Z,16Z,19Z-Docosatetraenoyl Coenzyme A + H2O + 0.154952 prot_Q6P2K2 -> 10Z,13Z,16Z,19Z-Docosatetraenoic Acid + CoA + H+ | cytoplasm | - | Acot2 | -
Palmitoyl Coenzyme A Hydrolase | 10Z,13Z,16Z,19Z-Docosatetraenoyl Coenzyme A + H2O + 0.145091 prot_Q91X34 -> 10Z,13Z,16Z,19Z-Docosatetraenoic Acid + CoA + H+ | cytoplasm | - | Baat | -
Palmitoyl Coenzyme A Hydrolase | 10Z,13Z,16Z,19Z-Docosatetraenoyl Coenzyme A + H2O + 0.0567167 prot_A0A1Y7VK62 -> 10Z,13Z,16Z,19Z-Docosatetraenoic Acid + CoA + H+ | cytoplasm | - | Acot4 | -
Palmitoyl Coenzyme A Hydrolase | 10Z,13Z,16Z,19Z-Docosatetraenoyl Coenzyme A + H2O + 0.0973861 prot_A0A1Y7VMZ4 -> 10Z,13Z,16Z,19Z-Docosatetraenoic Acid + CoA + H+ | cytoplasm | - | Acot3 | -
Palmitoyl Coenzyme A Hydrolase | 10Z,13Z,16Z,19Z-Docosatetraenoyl Coenzyme A + H2O + 0.145987 prot_B2RTE4 -> 10Z,13Z,16Z,19Z-Docosatetraenoic Acid + CoA + H+ | cytoplasm | - | Acot6 | -
Carnitine O-Palmitoyltransferase | 10Z,13Z,16Z,19Z-Docosatetraenoyl Coenzyme A + L-Carnitine + 0.540558 prot_A0A1D5RLH1 -> 10Z,13Z,16Z,19Z-Docosatetraenoylcarnitine + CoA | cytoplasm | - | Cpt1c | -
Carnitine O-Palmitoyltransferase (reversible) | 10Z,13Z,16Z,19Z-Docosatetraenoylcarnitine + CoA + 0.598714 prot_A0A1D5RLH1 -> 10Z,13Z,16Z,19Z-Docosatetraenoyl Coenzyme A + L-Carnitine | cytoplasm | - | Cpt1c | -
Carnitine O-Palmitoyltransferase | 10Z,13Z,16Z,19Z-Docosatetraenoyl Coenzyme A + L-Carnitine + 0.0468729 prot_Q3UIM5 -> 10Z,13Z,16Z,19Z-Docosatetraenoylcarnitine + CoA | cytoplasm | - | Cpt1b | -
Carnitine O-Palmitoyltransferase (reversible) | 10Z,13Z,16Z,19Z-Docosatetraenoylcarnitine + CoA + 0.0468729 prot_Q3UIM5 -> 10Z,13Z,16Z,19Z-Docosatetraenoyl Coenzyme A + L-Carnitine | cytoplasm | - | Cpt1b | -
RE3169 (reversible) | 10Z,13Z,16Z,19Z-Docosatetraenoyl Coenzyme A + NADP+ + 0.910841 prot_standard -> Trans,Cis,Cis,Cis,Cis-2,10,13,16,19-Docosapentaenoyl Coenzyme A + H+ + NADPH | cytoplasm | - | - | -
RE3169 | Trans,Cis,Cis,Cis,Cis-2,10,13,16,19-Docosapentaenoyl Coenzyme A + H+ + NADPH + 0.910841 prot_standard -> 10Z,13Z,16Z,19Z-Docosatetraenoyl Coenzyme A + NADP+ | cytoplasm | - | - | -
RE3174 | 10Z,13Z,16Z,19Z-Docosatetraenoyl Coenzyme A + H+ + Malonyl Coenzyme A + 5.88914 prot_V9GXI2 -> 3-Oxo-Tetracosa-12,15,18,21-All-Cis-Tetraenoyl Coenzyme A + CO2 + CoA | cytoplasm | - | Elovl4 | -
RE3175 | 3-Oxo-Tetracosa-12,15,18,21-All-Cis-Tetraenoyl Coenzyme A + H+ + NADPH + 0.910841 prot_standard -> 3(S)-Hydroxy-Tetracosa-12,15,18,21-All-Cis-Tetraenoyl Coenzyme A + NADP+ | cytoplasm | - | - | -
RE3154 (reversible) | 3(S)-Hydroxy-Tetracosa-12,15,18,21-All-Cis-Tetraenoyl Coenzyme A + NADP+ + 0.910841 prot_standard -> 3-Oxo-Tetracosa-9,12,15,18-All-Cis-Tetraenoyl Coenzyme A + H+ + NADPH | cytoplasm | - | - | -
RE3154 | 3-Oxo-Tetracosa-9,12,15,18-All-Cis-Tetraenoyl Coenzyme A + H+ + NADPH + 0.910841 prot_standard -> 3(S)-Hydroxy-Tetracosa-12,15,18,21-All-Cis-Tetraenoyl Coenzyme A + NADP+ | cytoplasm | - | - | -
RE3175 (reversible) | 3(S)-Hydroxy-Tetracosa-12,15,18,21-All-Cis-Tetraenoyl Coenzyme A + NADP+ + 0.910841 prot_standard -> 3-Oxo-Tetracosa-12,15,18,21-All-Cis-Tetraenoyl Coenzyme A + H+ + NADPH | cytoplasm | - | - | -
RE3176 | 3(S)-Hydroxy-Tetracosa-12,15,18,21-All-Cis-Tetraenoyl Coenzyme A + 0.910841 prot_standard -> Trans,Cis,Cis,Cis,Cis-2,12,15,18,21-Tetracosapentaenoyl Coenzyme A + H2O | cytoplasm | - | - | -
RE3173 | Trans,Cis,Cis,Cis,Cis-2,12,15,18,21-Tetracosapentaenoyl Coenzyme A + H+ + NADPH + 0.910841 prot_standard -> 12Z,15Z,18Z,21Z-Tetracosatetraenoyl Coenzyme A + NADP+ | cytoplasm | - | - | -
Palmitoyl Coenzyme A Hydrolase | 12Z,15Z,18Z,21Z-Tetracosatetraenoyl Coenzyme A + H2O + 0.0101073 prot_G8DXH6 -> 12Z,15Z,18Z,21Z-Tetracosatetraenoic Acid + CoA + H+ | cytoplasm | - | Acot7 | -
Palmitoyl Coenzyme A Hydrolase | 12Z,15Z,18Z,21Z-Tetracosatetraenoyl Coenzyme A + H2O + 0.154952 prot_Q6P2K2 -> 12Z,15Z,18Z,21Z-Tetracosatetraenoic Acid + CoA + H+ | cytoplasm | - | Acot2 | -
Palmitoyl Coenzyme A Hydrolase | 12Z,15Z,18Z,21Z-Tetracosatetraenoyl Coenzyme A + H2O + 0.145091 prot_Q91X34 -> 12Z,15Z,18Z,21Z-Tetracosatetraenoic Acid + CoA + H+ | cytoplasm | - | Baat | -
Palmitoyl Coenzyme A Hydrolase | 12Z,15Z,18Z,21Z-Tetracosatetraenoyl Coenzyme A + H2O + 0.0567167 prot_A0A1Y7VK62 -> 12Z,15Z,18Z,21Z-Tetracosatetraenoic Acid + CoA + H+ | cytoplasm | - | Acot4 | -
Palmitoyl Coenzyme A Hydrolase | 12Z,15Z,18Z,21Z-Tetracosatetraenoyl Coenzyme A + H2O + 0.0973861 prot_A0A1Y7VMZ4 -> 12Z,15Z,18Z,21Z-Tetracosatetraenoic Acid + CoA + H+ | cytoplasm | - | Acot3 | -
Palmitoyl Coenzyme A Hydrolase | 12Z,15Z,18Z,21Z-Tetracosatetraenoyl Coenzyme A + H2O + 0.145987 prot_B2RTE4 -> 12Z,15Z,18Z,21Z-Tetracosatetraenoic Acid + CoA + H+ | cytoplasm | - | Acot6 | -
RE3173 (reversible) | 12Z,15Z,18Z,21Z-Tetracosatetraenoyl Coenzyme A + NADP+ + 0.910841 prot_standard -> Trans,Cis,Cis,Cis,Cis-2,12,15,18,21-Tetracosapentaenoyl Coenzyme A + H+ + NADPH | cytoplasm | - | - | -
RE3176 (reversible) | Trans,Cis,Cis,Cis,Cis-2,12,15,18,21-Tetracosapentaenoyl Coenzyme A + H2O + 0.910841 prot_standard -> 3(S)-Hydroxy-Tetracosa-12,15,18,21-All-Cis-Tetraenoyl Coenzyme A | cytoplasm | - | - | -
RE3174 | 10Z,13Z,16Z,19Z-Docosatetraenoyl Coenzyme A + H+ + Malonyl Coenzyme A + 126.465 prot_A0A0G2JGX5 -> 3-Oxo-Tetracosa-12,15,18,21-All-Cis-Tetraenoyl Coenzyme A + CO2 + CoA | cytoplasm | - | Elovl6 | -
RE3174 | 10Z,13Z,16Z,19Z-Docosatetraenoyl Coenzyme A + H+ + Malonyl Coenzyme A + 0.533462 prot_D3Z136 -> 3-Oxo-Tetracosa-12,15,18,21-All-Cis-Tetraenoyl Coenzyme A + CO2 + CoA | cytoplasm | - | Elovl5 | -
RE3174 | 10Z,13Z,16Z,19Z-Docosatetraenoyl Coenzyme A + H+ + Malonyl Coenzyme A + 1.59537 prot_A0A0R4J1P7 -> 3-Oxo-Tetracosa-12,15,18,21-All-Cis-Tetraenoyl Coenzyme A + CO2 + CoA | cytoplasm | - | Elovl2 | -
RE3172 (reversible) | Trans,Cis,Cis,Cis,Cis-2,10,13,16,19-Docosapentaenoyl Coenzyme A + H2O + 0.910841 prot_standard -> 3(S)-Hydroxy-Docosa-10,13,16,19-All-Cis-Tetraenoyl Coenzyme A | cytoplasm | - | - | -
RE3171 (reversible) | 3(S)-Hydroxy-Docosa-10,13,16,19-All-Cis-Tetraenoyl Coenzyme A + NADP+ + 0.910841 prot_standard -> 3-Oxo-Docosa-10,13,16,19-All-Cis-Tetraenoyl Coenzyme A + H+ + NADPH | cytoplasm | - | - | -
RE3171 | 3-Oxo-Docosa-10,13,16,19-All-Cis-Tetraenoyl Coenzyme A + H+ + NADPH + 0.910841 prot_standard -> 3(S)-Hydroxy-Docosa-10,13,16,19-All-Cis-Tetraenoyl Coenzyme A + NADP+ | cytoplasm | - | - | -
RE3172 | 3(S)-Hydroxy-Docosa-10,13,16,19-All-Cis-Tetraenoyl Coenzyme A + 0.910841 prot_standard -> Trans,Cis,Cis,Cis,Cis-2,10,13,16,19-Docosapentaenoyl Coenzyme A + H2O | cytoplasm | - | - | -
Carnitine O-Palmitoyltransferase | (11Z,14Z)-Icosadienoyl Coenzyme A + L-Carnitine + 0.0469575 prot_A8ASF5 -> 11Z,14Z-Eicosadienoylcarnitine + CoA | cytoplasm | - | Cpt1a | -
Carnitine O-Palmitoyltransferase (reversible) | 11Z,14Z-Eicosadienoylcarnitine + CoA + 0.0469575 prot_A8ASF5 -> (11Z,14Z)-Icosadienoyl Coenzyme A + L-Carnitine | cytoplasm | - | Cpt1a | -
Acylcoa Hydrolase, Cis, Cis-11, 14-Eicosadienoyl Coenzyme A | (11Z,14Z)-Icosadienoyl Coenzyme A + H2O + 0.910841 prot_standard -> CoA + Cis,Cis-11,14-Eicosadienoic Acid + H+ | cytoplasm | - | - | -
Palmitoyl Coenzyme A Hydrolase | (11Z,14Z)-Icosadienoyl Coenzyme A + H2O + 0.0101073 prot_G8DXH6 -> 11Z,14Z-Eicosadienoic Acid + CoA + H+ | cytoplasm | - | Acot7 | -
Palmitoyl Coenzyme A Hydrolase | (11Z,14Z)-Icosadienoyl Coenzyme A + H2O + 0.154952 prot_Q6P2K2 -> 11Z,14Z-Eicosadienoic Acid + CoA + H+ | cytoplasm | - | Acot2 | -
Palmitoyl Coenzyme A Hydrolase | (11Z,14Z)-Icosadienoyl Coenzyme A + H2O + 0.145091 prot_Q91X34 -> 11Z,14Z-Eicosadienoic Acid + CoA + H+ | cytoplasm | - | Baat | -
Palmitoyl Coenzyme A Hydrolase | (11Z,14Z)-Icosadienoyl Coenzyme A + H2O + 0.0567167 prot_A0A1Y7VK62 -> 11Z,14Z-Eicosadienoic Acid + CoA + H+ | cytoplasm | - | Acot4 | -
Palmitoyl Coenzyme A Hydrolase | (11Z,14Z)-Icosadienoyl Coenzyme A + H2O + 0.0973861 prot_A0A1Y7VMZ4 -> 11Z,14Z-Eicosadienoic Acid + CoA + H+ | cytoplasm | - | Acot3 | -
Palmitoyl Coenzyme A Hydrolase | (11Z,14Z)-Icosadienoyl Coenzyme A + H2O + 0.145987 prot_B2RTE4 -> 11Z,14Z-Eicosadienoic Acid + CoA + H+ | cytoplasm | - | Acot6 | -
Carnitine O-Palmitoyltransferase | (11Z,14Z)-Icosadienoyl Coenzyme A + L-Carnitine + 0.540558 prot_A0A1D5RLH1 -> 11Z,14Z-Eicosadienoylcarnitine + CoA | cytoplasm | - | Cpt1c | -
Carnitine O-Palmitoyltransferase (reversible) | 11Z,14Z-Eicosadienoylcarnitine + CoA + 0.598714 prot_A0A1D5RLH1 -> (11Z,14Z)-Icosadienoyl Coenzyme A + L-Carnitine | cytoplasm | - | Cpt1c | -
Carnitine O-Palmitoyltransferase | (11Z,14Z)-Icosadienoyl Coenzyme A + L-Carnitine + 0.0468729 prot_Q3UIM5 -> 11Z,14Z-Eicosadienoylcarnitine + CoA | cytoplasm | - | Cpt1b | -
Carnitine O-Palmitoyltransferase (reversible) | 11Z,14Z-Eicosadienoylcarnitine + CoA + 0.0468729 prot_Q3UIM5 -> (11Z,14Z)-Icosadienoyl Coenzyme A + L-Carnitine | cytoplasm | - | Cpt1b | -
RE3164 (reversible) | (11Z,14Z)-Icosadienoyl Coenzyme A + NADP+ + 0.910841 prot_standard -> Trans,Cis,Cis-2,11,14-Eicosatrienoyl Coenzyme A + H+ + NADPH | cytoplasm | - | - | -
Hydrolysis of Trans, Cis, Cis-2, 11, 14-Eicosatrienoyl Coenzyme A to Trans, Cis, Cis-2, 11, 14-Eicosatrienoic Acid | Trans,Cis,Cis-2,11,14-Eicosatrienoyl Coenzyme A + H2O + 0.0973861 prot_A0A1Y7VMZ4 -> CoA + Trans,Cis,Cis-2,11,14-Eicosatrienoic Acid + H+ | cytoplasm | - | Acot3 | -
Hydrolysis of Trans, Cis, Cis-2, 11, 14-Eicosatrienoyl Coenzyme A to Trans, Cis, Cis-2, 11, 14-Eicosatrienoic Acid | Trans,Cis,Cis-2,11,14-Eicosatrienoyl Coenzyme A + H2O + 0.0101073 prot_G8DXH6 -> CoA + Trans,Cis,Cis-2,11,14-Eicosatrienoic Acid + H+ | cytoplasm | - | Acot7 | -
Hydrolysis of Trans, Cis, Cis-2, 11, 14-Eicosatrienoyl Coenzyme A to Trans, Cis, Cis-2, 11, 14-Eicosatrienoic Acid | Trans,Cis,Cis-2,11,14-Eicosatrienoyl Coenzyme A + H2O + 0.0368425 prot_E0CXP8 -> CoA + Trans,Cis,Cis-2,11,14-Eicosatrienoic Acid + H+ | cytoplasm | - | Acot11 | -
Hydrolysis of Trans, Cis, Cis-2, 11, 14-Eicosatrienoyl Coenzyme A to Trans, Cis, Cis-2, 11, 14-Eicosatrienoic Acid | Trans,Cis,Cis-2,11,14-Eicosatrienoyl Coenzyme A + H2O + 0.047393 prot_Q4VA32 -> CoA + Trans,Cis,Cis-2,11,14-Eicosatrienoic Acid + H+ | cytoplasm | - | Acot13 | -
RE3163 (reversible) | Trans,Cis,Cis-2,11,14-Eicosatrienoyl Coenzyme A + H2O + 0.910841 prot_standard -> (3S)-Hydroxy-Eicosa-Cis,Cis-11,14-Dienoyl Coenzyme A | cytoplasm | - | - | -
RE3162 (reversible) | (3S)-Hydroxy-Eicosa-Cis,Cis-11,14-Dienoyl Coenzyme A + NADP+ + 0.910841 prot_standard -> 3-Oxoeicosa-Cis,Cis-11,14-Dienoyl Coenzyme A + H+ + NADPH | cytoplasm | - | - | -
RE3162 | 3-Oxoeicosa-Cis,Cis-11,14-Dienoyl Coenzyme A + H+ + NADPH + 0.910841 prot_standard -> (3S)-Hydroxy-Eicosa-Cis,Cis-11,14-Dienoyl Coenzyme A + NADP+ | cytoplasm | - | - | -
RE3163 | (3S)-Hydroxy-Eicosa-Cis,Cis-11,14-Dienoyl Coenzyme A + 0.910841 prot_standard -> Trans,Cis,Cis-2,11,14-Eicosatrienoyl Coenzyme A + H2O | cytoplasm | - | - | -
RE3164 | Trans,Cis,Cis-2,11,14-Eicosatrienoyl Coenzyme A + H+ + NADPH + 0.910841 prot_standard -> (11Z,14Z)-Icosadienoyl Coenzyme A + NADP+ | cytoplasm | - | - | -
Carnitine O-Palmitoyltransferase | 13Z,16Z-Docosadienoyl Coenzyme A + L-Carnitine + 0.0469575 prot_A8ASF5 -> 13Z,16Z-Docosadienoylcarnitine + CoA + H+ | cytoplasm | - | Cpt1a | -
Carnitine O-Palmitoyltransferase (reversible) | 13Z,16Z-Docosadienoylcarnitine + CoA + H+ + 0.0469575 prot_A8ASF5 -> 13Z,16Z-Docosadienoyl Coenzyme A + L-Carnitine | cytoplasm | - | Cpt1a | -
Palmitoyl Coenzyme A Hydrolase | 13Z,16Z-Docosadienoyl Coenzyme A + H2O + 0.0101073 prot_G8DXH6 -> 13Z,16Z-Docosadienoic Acid + CoA + H+ | cytoplasm | - | Acot7 | -
Palmitoyl Coenzyme A Hydrolase | 13Z,16Z-Docosadienoyl Coenzyme A + H2O + 0.154952 prot_Q6P2K2 -> 13Z,16Z-Docosadienoic Acid + CoA + H+ | cytoplasm | - | Acot2 | -
Palmitoyl Coenzyme A Hydrolase | 13Z,16Z-Docosadienoyl Coenzyme A + H2O + 0.145091 prot_Q91X34 -> 13Z,16Z-Docosadienoic Acid + CoA + H+ | cytoplasm | - | Baat | -
Palmitoyl Coenzyme A Hydrolase | 13Z,16Z-Docosadienoyl Coenzyme A + H2O + 0.0567167 prot_A0A1Y7VK62 -> 13Z,16Z-Docosadienoic Acid + CoA + H+ | cytoplasm | - | Acot4 | -
Palmitoyl Coenzyme A Hydrolase | 13Z,16Z-Docosadienoyl Coenzyme A + H2O + 0.0973861 prot_A0A1Y7VMZ4 -> 13Z,16Z-Docosadienoic Acid + CoA + H+ | cytoplasm | - | Acot3 | -
Palmitoyl Coenzyme A Hydrolase | 13Z,16Z-Docosadienoyl Coenzyme A + H2O + 0.145987 prot_B2RTE4 -> 13Z,16Z-Docosadienoic Acid + CoA + H+ | cytoplasm | - | Acot6 | -
Carnitine O-Palmitoyltransferase | 13Z,16Z-Docosadienoyl Coenzyme A + L-Carnitine + 0.540558 prot_A0A1D5RLH1 -> 13Z,16Z-Docosadienoylcarnitine + CoA + H+ | cytoplasm | - | Cpt1c | -
Carnitine O-Palmitoyltransferase (reversible) | 13Z,16Z-Docosadienoylcarnitine + CoA + H+ + 0.598714 prot_A0A1D5RLH1 -> 13Z,16Z-Docosadienoyl Coenzyme A + L-Carnitine | cytoplasm | - | Cpt1c | -
Carnitine O-Palmitoyltransferase | 13Z,16Z-Docosadienoyl Coenzyme A + L-Carnitine + 0.0468729 prot_Q3UIM5 -> 13Z,16Z-Docosadienoylcarnitine + CoA + H+ | cytoplasm | - | Cpt1b | -
Carnitine O-Palmitoyltransferase (reversible) | 13Z,16Z-Docosadienoylcarnitine + CoA + H+ + 0.0468729 prot_Q3UIM5 -> 13Z,16Z-Docosadienoyl Coenzyme A + L-Carnitine | cytoplasm | - | Cpt1b | -
Carnitine O-Palmitoyltransferase | 10Z,13Z,16Z-Docosatrienoyl Coenzyme A + L-Carnitine + 0.0469575 prot_A8ASF5 -> 10Z,13Z,16Z-Docosatrienoylcarnitine + CoA | cytoplasm | - | Cpt1a | -
Carnitine O-Palmitoyltransferase (reversible) | 10Z,13Z,16Z-Docosatrienoylcarnitine + CoA + 0.0469575 prot_A8ASF5 -> 10Z,13Z,16Z-Docosatrienoyl Coenzyme A + L-Carnitine | cytoplasm | - | Cpt1a | -
Palmitoyl Coenzyme A Hydrolase | 10Z,13Z,16Z-Docosatrienoyl Coenzyme A + H2O + 0.0101073 prot_G8DXH6 -> 10Z,13Z,16Z-Docosatriynoic Acid + CoA + H+ | cytoplasm | - | Acot7 | -
Palmitoyl Coenzyme A Hydrolase | 10Z,13Z,16Z-Docosatrienoyl Coenzyme A + H2O + 0.154952 prot_Q6P2K2 -> 10Z,13Z,16Z-Docosatriynoic Acid + CoA + H+ | cytoplasm | - | Acot2 | -
Palmitoyl Coenzyme A Hydrolase | 10Z,13Z,16Z-Docosatrienoyl Coenzyme A + H2O + 0.145091 prot_Q91X34 -> 10Z,13Z,16Z-Docosatriynoic Acid + CoA + H+ | cytoplasm | - | Baat | -
Palmitoyl Coenzyme A Hydrolase | 10Z,13Z,16Z-Docosatrienoyl Coenzyme A + H2O + 0.0567167 prot_A0A1Y7VK62 -> 10Z,13Z,16Z-Docosatriynoic Acid + CoA + H+ | cytoplasm | - | Acot4 | -
Palmitoyl Coenzyme A Hydrolase | 10Z,13Z,16Z-Docosatrienoyl Coenzyme A + H2O + 0.0973861 prot_A0A1Y7VMZ4 -> 10Z,13Z,16Z-Docosatriynoic Acid + CoA + H+ | cytoplasm | - | Acot3 | -
Palmitoyl Coenzyme A Hydrolase | 10Z,13Z,16Z-Docosatrienoyl Coenzyme A + H2O + 0.145987 prot_B2RTE4 -> 10Z,13Z,16Z-Docosatriynoic Acid + CoA + H+ | cytoplasm | - | Acot6 | -
Carnitine O-Palmitoyltransferase | 10Z,13Z,16Z-Docosatrienoyl Coenzyme A + L-Carnitine + 0.540558 prot_A0A1D5RLH1 -> 10Z,13Z,16Z-Docosatrienoylcarnitine + CoA | cytoplasm | - | Cpt1c | -
Carnitine O-Palmitoyltransferase (reversible) | 10Z,13Z,16Z-Docosatrienoylcarnitine + CoA + 0.436896 prot_A0A1D5RLH1 -> 10Z,13Z,16Z-Docosatrienoyl Coenzyme A + L-Carnitine | cytoplasm | - | Cpt1c | -
Carnitine O-Palmitoyltransferase | 10Z,13Z,16Z-Docosatrienoyl Coenzyme A + L-Carnitine + 0.0468729 prot_Q3UIM5 -> 10Z,13Z,16Z-Docosatrienoylcarnitine + CoA | cytoplasm | - | Cpt1b | -
Carnitine O-Palmitoyltransferase (reversible) | 10Z,13Z,16Z-Docosatrienoylcarnitine + CoA + 0.0468729 prot_Q3UIM5 -> 10Z,13Z,16Z-Docosatrienoyl Coenzyme A + L-Carnitine | cytoplasm | - | Cpt1b | -
RE3168 (reversible) | 10Z,13Z,16Z-Docosatrienoyl Coenzyme A + NADP+ + 0.910841 prot_standard -> Trans,Cis,Cis,Cis-2,10,13,16-Docosatetraenoyl Coenzyme A + H+ + NADPH | cytoplasm | - | - | -